# Cardiolipin Biosynthesis CL(22:5(4Z,7Z,10Z,13Z,16Z)/20:2(11Z,14Z)/18:2(9Z,12Z)/22:6(4Z,7Z,10Z,13Z,16Z,19Z)) (SMP0713596)

Organism: Rattus norvegicus
Category: Metabolite Pathway / Metabolic

## Summary
Cardiolipin (CL) is an important component of the inner mitochondrial membrane where it constitutes about 20% of the total lipid composition. It is essential for the optimal function of numerous enzymes that are involved in mitochondrial energy metabolism (Wikipedia). Cardiolipin biosynthesis occurs mainly in the mitochondria, but there also exists an alternative synthesis route for CDP-diacylglycerol that takes place in the endoplasmic reticulum. This second route may supplement this pathway. All membrane-localized enzymes are coloured dark green in the image. First, dihydroxyacetone phosphate (or glycerone phosphate) from glycolysis is used by the cytosolic enzyme glycerol-3-phosphate dehydrogenase [NAD(+)] to synthesize sn-glycerol 3-phosphate. Second, the mitochondrial outer membrane enzyme glycerol-3-phosphate acyltransferase esterifies an acyl-group to the sn-1 position of sn-glycerol 3-phosphate to form 1-acyl-sn-glycerol 3-phosphate (lysophosphatidic acid or LPA). Third, the enzyme 1-acyl-sn-glycerol-3-phosphate acyltransferase converts LPA into phosphatidic acid (PA or 1,2-diacyl-sn-glycerol 3-phosphate) by esterifying an acyl-group to the sn-2 position of the glycerol backbone. PA is then transferred to the inner mitochondrial membrane to continue cardiolipin synthesis. Fourth, magnesium-dependent phosphatidate cytidylyltransferase catalyzes the conversion of PA into CDP-diacylglycerol. Fifth, CDP-diacylglycerol--glycerol-3-phosphate 3-phosphatidyltransferase synthesizes phosphatidylglycerophosphate (PGP). Sixth, phosphatidylglycerophosphatase and protein-tyrosine phosphatase dephosphorylates PGP to form phosphatidylglycerol (PG). Last, cardiolipin synthase catalyzes the synthesis of cardiolipin by transferring a phosphatidyl group from a second CDP-diacylglycerol to PG. It requires a divalent metal cation cofactor.

## References
PMID 15057822, PMID 22673903, PMID 15489334, PMID 15632090